One subsystem of Path2Models BMID000000141201, a genome-scale metabolic model of Oscillibacter valericigenes (strain DSM 18026 / NBRC 101213 / Sjm18-20): 16 reactions and 28 genes.
The model assigns no subsystems; reactions are grouped by the KEGG pathway of their KEGG reaction, so a group may be only a fragment of its pathway. Arrows are two-way because the pipeline did not curate directions.

reaction | equation | compartment | EC | gene rule | PMID
UDP-N-acetylmuramoyl-L-alanyl-D-glutamyl-meso-2,6-diaminoheptanedioate:D-alanyl-D-alanine ligase(ADP-forming) | H(+) + UDP-N-acetylmuramoyl-L-alanyl-D-glutamyl-6-carboxy-L-lysyl-D-alanyl-D-alanine + ADP + phosphate ⇌ UDP-N-acetylmuramoyl-L-alanyl-D-gamma-glutamyl-meso-2,6-diaminoheptanedioate(4-) + ATP + D-alanyl-D-alanine | intracellular | 6.3.2.10, 6.3.2.15 | OBV_22490 or MetaCyc_GJWX_2286_MONOMER | -
D-alanine:D-alanine ligase (ADP-forming) | H(+) + D-alanyl-D-alanine + ADP + phosphate ⇌ 2 D-alanine zwitterion + ATP | intracellular | 6.3.2.4 | OBV_12610 or OBV_22500 or MetaCyc_GJWX_1280_MONOMER or MetaCyc_GJWX_2287_MONOMER | -
UDP-N-acetylmuramoyl-L-alanyl-D-glutamyl-L-lysine:alanyl-D-alanine ligase (ADP-forming) | H(+) + ADP + UDP-N-acetyl-alpha-D-muramoyl-L-alanyl-gamma-D-glutamyl-L-lysyl-D-alanyl-D-alanine + phosphate ⇌ ATP + D-alanyl-D-alanine + UDP-N-acetylmuramoyl-L-alanyl-D-gamma-glutamyl-L-lysine(3-) | intracellular | 6.3.2.10 | OBV_22490 | -
UDP-N-acetylmuramoyl-L-alanyl-D-glutamate:L-lysine gamma-ligase (ADP-forming) | H(+) + ADP + UDP-N-acetylmuramoyl-L-alanyl-D-gamma-glutamyl-L-lysine(3-) + phosphate ⇌ ATP + L-lysinium(1+) + UDP-N-acetylmuramoyl-L-alanyl-D-glutamate(4-) | intracellular | 6.3.2.7 | MetaCyc_GJWX_1435_MONOMER | -
UDP-N-acetylmuramoyl-L-alanyl-D-glutamate:(L)-meso-2,6-diaminoheptanedioate gamma-ligase (ADP-forming) | H(+) + UDP-N-acetylmuramoyl-L-alanyl-D-gamma-glutamyl-meso-2,6-diaminoheptanedioate(4-) + ADP + phosphate ⇌ ATP + meso-2,6-diaminopimelic acid dizwitterion + UDP-N-acetylmuramoyl-L-alanyl-D-glutamate(4-) | intracellular | 6.3.2.13 | OBV_14090 or MetaCyc_GJWX_1435_MONOMER | -
UDP-N-acetylmuramoyl-L-alanine:D-glutamate ligase(ADP-forming) | H(+) + ADP + phosphate + UDP-N-acetylmuramoyl-L-alanyl-D-glutamate(4-) ⇌ UDP-N-acetylmuramoyl-L-alaninate(3-) + ATP + D-glutamate | intracellular | 6.3.2.9 | OBV_21930 or MetaCyc_GJWX_2229_MONOMER | -
UDP-N-acetylmuramate:L-alanine ligase (ADP-forming) | H(+) + UDP-N-acetylmuramoyl-L-alaninate(3-) + ADP + phosphate ⇌ ATP + L-alanine zwitterion + UDP-N-acetyl-alpha-D-muramate | intracellular | 6.3.2.8 | OBV_17880 or MetaCyc_GJWX_1815_MONOMER | -
UDP-N-acetylmuramate:NADP+ oxidoreductase | H(+) + NADH(2-) + UDP-N-acetyl-3-O-(1-carboxylatovinyl)-alpha-D-glucosamine ⇌ UDP-N-acetyl-alpha-D-muramate + NAD(+) | intracellular | 1.1.1.158 | OBV_20800 | -
UDP-N-acetylmuramate:NADP+ oxidoreductase | H(+) + UDP-N-acetyl-3-O-(1-carboxylatovinyl)-alpha-D-glucosamine + NADPH ⇌ NADP(+) + UDP-N-acetyl-alpha-D-muramate | intracellular | 1.1.1.158 | OBV_20800 or MetaCyc_GJWX_2115_MONOMER | -
undecaprenyl-diphosphate phosphohydrolase | H2O + Undecaprenyl diphosphate ⇌ H(+) + ditrans,octacis-undecaprenyl phosphate + phosphate | intracellular | 3.6.1.27 | OBV_15300 or OBV_25730 or MetaCyc_GJWX_1077_MONOMER or MetaCyc_GJWX_1556_MONOMER or MetaCyc_GJWX_2612_MONOMER | -
UDPMurAc(oyl-L-Ala-D-gamma-Glu-L-Lys-D-Ala-D-Ala):undecaprenyl-phosphate phospho-N-acetylmuramoyl-pentapeptide-transferase | undecaprenyldiphosphonato-N-acetylmuramoyl-L-alanyl-D-gamma-glutamyl-L-lysyl-D-alanyl-D-alanine + UMP(2-) ⇌ UDP-N-acetyl-alpha-D-muramoyl-L-alanyl-gamma-D-glutamyl-L-lysyl-D-alanyl-D-alanine + ditrans,octacis-undecaprenyl phosphate | intracellular | 2.7.8.13 | OBV_14100 | -
UDP-N-acetylmuramoyl-L-alanyl-gamma-D-glutamyl-meso-2,6-diaminopimeloyl-D-alanyl-D-alanine:undecaprenyl-phosphate phospho-N-acetylmuramoyl-pentapeptide-transferase | UDP-N-acetylmuramoyl-L-alanyl-D-glutamyl-6-carboxy-L-lysyl-D-alanyl-D-alanine + ditrans,octacis-undecaprenyl phosphate ⇌ N-acetylmuramoyl-L-alanyl-D-glutamyl-meso-2,6-diaminopimelyl-D-alanyl-D-alanine-diphosphoundecaprenol + UMP(2-) | intracellular | 2.7.8.13 | OBV_14100 or MetaCyc_GJWX_1436_MONOMER | -
UDP-N-acetyl-D-glucosamine:undecaprenyl-diphospho-N-acetylmuramoyl-L-alanyl-gamma-D-glutamyl-meso-2,6-diaminopimeloyl-D-alanyl-D-alanine 4-beta-N-acetylglucosaminlytransferase | H(+) + N-acetylmuramoyl-L-alanyl-D-glutamyl-meso-2,6-diaminopimelyl-D-alanyl-D-alanine-diphosphoundecaprenyl-N-acetylglucosamine + UDP ⇌ N-acetylmuramoyl-L-alanyl-D-glutamyl-meso-2,6-diaminopimelyl-D-alanyl-D-alanine-diphosphoundecaprenol + UDP-N-acetyl-alpha-D-glucosamine(2-) | intracellular | 2.4.1.227 | OBV_14120 or MetaCyc_GJWX_1438_MONOMER | -
Phosphoenolpyruvate:UDP-N-acetyl-D-glucosamine 1-carboxyvinyl-transferase | UDP-N-acetyl-alpha-D-glucosamine(2-) + phosphoenolpyruvate ⇌ UDP-N-acetyl-3-O-(1-carboxylatovinyl)-alpha-D-glucosamine + phosphate | intracellular | 2.5.1.7 | OBV_18410 or MetaCyc_GJWX_1439_MONOMER or MetaCyc_GJWX_1572_MONOMER or MetaCyc_GJWX_1869_MONOMER | -
UDP-N-acetyl-D-glucosamine:N-acetyl-alpha-D-muramyl(oyl-L-Ala-gamma-D-Glu-L-Lys-D-Ala-D-Ala)-diphosphoundecaprenol 4-beta-N-acetylglucosaminlytransferase | H(+) + undecaprenyldiphosphonato-N-acetyl-(N-acetylglucosaminyl)muramoyl-L-alanyl-gamma-D-glutamyl-L-lysyl-D-alanyl-D-alanine + UDP ⇌ undecaprenyldiphosphonato-N-acetylmuramoyl-L-alanyl-D-gamma-glutamyl-L-lysyl-D-alanyl-D-alanine + UDP-N-acetyl-alpha-D-glucosamine(2-) | intracellular | 2.4.1.227 | OBV_14120 or MetaCyc_GJWX_1438_MONOMER | -
[poly-N-acetyl-D-glucosaminyl-(1->4)-(N-acetyl-D-muramoylpentapeptide)]-diphosphoundecaprenol:[N-acetyl-D-glucosaminyl-(1->4)-N-acetyl-D-muramoylpentapeptide]-diphosphoundecaprenol polysaccharidetransferase | [GlcNAc-(1->4)-Mur2Ac(oyl-L-Ala-g-D-Glu-A2pm-D-Ala-D-Ala)]n-diphosphoundecaprenol + Undecaprenyl diphosphate ⇌ [GlcNAc-(1->4)-Mur2Ac(oyl-L-Ala-g-D-Glu-A2pm-D-Ala-D-Ala)]n-diphosphoundecaprenol + N-acetylmuramoyl-L-alanyl-D-glutamyl-meso-2,6-diaminopimelyl-D-alanyl-D-alanine-diphosphoundecaprenyl-N-acetylglucosamine | intracellular | 2.4.1.129 | OBV_13020 | -

Genes: OBV_22490, MetaCyc_GJWX_2286_MONOMER, OBV_14090, MetaCyc_GJWX_1435_MONOMER, OBV_17880, MetaCyc_GJWX_1815_MONOMER, OBV_21930, MetaCyc_GJWX_2229_MONOMER, OBV_12610, OBV_22500, MetaCyc_GJWX_1280_MONOMER, MetaCyc_GJWX_2287_MONOMER, OBV_18410, MetaCyc_GJWX_1439_MONOMER, MetaCyc_GJWX_1572_MONOMER, MetaCyc_GJWX_1869_MONOMER, OBV_20800, MetaCyc_GJWX_2115_MONOMER, OBV_15300, OBV_25730, MetaCyc_GJWX_1077_MONOMER, MetaCyc_GJWX_1556_MONOMER, MetaCyc_GJWX_2612_MONOMER, OBV_14120, MetaCyc_GJWX_1438_MONOMER, OBV_14100, MetaCyc_GJWX_1436_MONOMER, OBV_13020

Subsystem: Peptidoglycan biosynthesis